One subsystem of iIT341_min_medI_gpr (pvilaca/metabolicmodels), a genome-scale metabolic model of Helicobacter pylori 26695: 9 reactions and 4 genes.

reaction | equation | compartment | EC | gene rule | PMID
L-histidine transport via ABC system | ATP [cytosol] + H2O [cytosol] + L-Histidine [extracellular space] → ADP [cytosol] + H+ [cytosol] + L-Histidine [cytosol] + Phosphate [cytosol] | several | 3.6.3.21 | - | -
L-isoleucine transport via ABC system | ATP [cytosol] + H2O [cytosol] + L-Isoleucine [extracellular space] → ADP [cytosol] + H+ [cytosol] + L-Isoleucine [cytosol] + Phosphate [cytosol] | several | - | - | -
L-leucine transport via ABC system | ATP [cytosol] + H2O [cytosol] + L-Leucine [extracellular space] → ADP [cytosol] + H+ [cytosol] + L-Leucine [cytosol] + Phosphate [cytosol] | several | - | - | -
L-methionine transport via ABC system | ATP [cytosol] + H2O [cytosol] + L-Methionine [extracellular space] → ADP [cytosol] + H+ [cytosol] + L-Methionine [cytosol] + Phosphate [cytosol] | several | - | - | -
nickel transport via ABC system | ATP [cytosol] + H2O [cytosol] + nickel [extracellular space] → ADP [cytosol] + H+ [cytosol] + nickel [cytosol] + Phosphate [cytosol] | several | 3.6.3.24 | HP1576 and HP1077 | -
oroatp | H+ [extracellular space] + Orotate [extracellular space] → H+ [cytosol] + Orotate [cytosol] | several | - | - | -
L-proline transport via ABC system | ATP [cytosol] + H2O [cytosol] + L-Proline [extracellular space] → ADP [cytosol] + H+ [cytosol] + Phosphate [cytosol] + L-Proline [cytosol] | several | - | HP0819 and HP0818 | -
thiamine transport via ABC system | ATP [cytosol] + H2O [cytosol] + Thiamin [extracellular space] → ADP [cytosol] + H+ [cytosol] + Phosphate [cytosol] + Thiamin [cytosol] | several | - | - | -
L-valine transport via ABC system | ATP [cytosol] + H2O [cytosol] + L-Valine [extracellular space] → ADP [cytosol] + H+ [cytosol] + Phosphate [cytosol] + L-Valine [cytosol] | several | - | - | -

Subsystem: Transport, ABC system